One subsystem of AGORA2 Helicobacter pylori Hp H 36, a genome-scale metabolic model of Helicobacter pylori Hp H 36, version 2.01: 10 reactions and 12 genes.
Reactions are grouped by the subsystem they have in other AGORA2 strains.

1. 3-deoxy-D-arabino-heptulosonate 7-phosphate synthetase, EC 4.1.2.15
   D-Erythrose 4-phosphate + H2O + Phosphoenolpyruvate → 2-Dehydro-3-deoxy-D-arabino-heptonate 7-phosphate + phosphate  (cytoplasm)
   Genes: AYS58_RS01240 and unknown genes

2. 3-dehydroquinate synthase, EC 4.2.3.4
   2-Dehydro-3-deoxy-D-arabino-heptonate 7-phosphate → 3-Dehydroquinate + phosphate  (cytoplasm)
   Genes: WP_001156367.1 or AYS58_RS01990

3. 3-dehydroquinate dehydratase, irreversible, EC 4.2.1.10
   3-Dehydroquinate → 3-Dehydroshikimate + H2O  (cytoplasm)
   Genes: AYS58_RS02600 or WP_000699286.1

4. shikimate dehydrogenase, EC 1.1.1.25
   3-Dehydroshikimate + H+ + NADPH ⇌ NADP+ + Shikimate  (cytoplasm)
   Genes: AYS58_RS06740 or WP_000769567.1

5. shikimate kinase, EC 2.7.1.71
   ATP + Shikimate → ADP + H+ + Shikimate 5-phosphate  (cytoplasm)
   Genes: 992044.3.288_1.peg

6. 3-phosphoshikimate 1-carboxyvinyltransferase, EC 2.5.1.19
   Phosphoenolpyruvate + Shikimate 5-phosphate ⇌ 5-O-(1-Carboxyvinyl)-3-phosphoshikimate + phosphate  (cytoplasm)
   Genes: 992044.3.661_6.peg

7. chorismate synthase, EC 4.2.3.5
   5-O-(1-Carboxyvinyl)-3-phosphoshikimate → chorismate + phosphate  (cytoplasm)
   Genes: 992044.3.902_9.peg

8. chorismate mutase, EC 5.4.99.5
   chorismate → Prephenate  (cytoplasm)
   Genes: 992044.3.428_10.peg

9. L-arogenate:2-oxoglutarate aminotransferase, EC 2.6.1.57
   L-Arogenate + Oxaloacetate ⇌ L-aspartate + Prephenate  (cytoplasm)
   Genes: 992044.3.909_21.peg

10. Phenylalanine Transaminase, EC 2.6.1.1, 2.6.1.42, 2.6.1.5, 2.6.1.57, 2.6.1.58, 2.6.1.9
   2-Oxoglutarate + L-phenylalanine ⇌ L-glutamate + keto-phenylpyruvate  (cytoplasm)
   Genes: 992044.3.909_21.peg

Subsystem: Phenylalanine metabolism